Sulfur cycle - Neobacillus phoenicis
KEGG pathway npg01320
Organism: Neobacillus phoenicis (Prokaryotes > Bacteria > Bacilli > Neobacillus)
Projected from a reference pathway through KEGG orthologs, so not all of it need apply to this organism.
Only part of this genome's gene assignments is listed here.
Class: Pathway map

[Reactions]
Sulfite => Hydrogen sulfide. Hydrogen sulfide + 3 NADP+ + 3 H2O <=> Sulfite + 3 NADPH + 3 H+ (R00858, EC 1.8.1.2). Catalysed by sulfite reductase (NADPH) hemoprotein beta-component: cysI (AA0X95_17660).
Hydrogen sulfide => L-Cysteine. O-Acetyl-L-serine + Hydrogen sulfide <=> L-Cysteine + Acetate (R00897, EC 2.5.1.47). Catalysed by cysteine synthase: cysK (AA0X95_01965).

[Modules complete in this genome]
Cysteine biosynthesis, serine => cysteine (M00021)
